Threonine and Lysine Metabolism in Saccharomyces cerevisiae S288C
Subsystem of Results_151006_Aerobic_0.25_iMM904_NADcorrected_1127_FTHFLm_Rintala_Aerobic_g_m_n_c (tlawrence3/Tasmanian-Devil), a genome-scale metabolic model of Saccharomyces cerevisiae S288C. It holds 11 reactions and 9 genes.
The model file names no subsystems; reactions are grouped by the subsystem or pathway that their identifiers have in BiGG, VMH, KEGG or MetaCyc, so a group may be only a fragment of its pathway.

- L 2 Aminoadipate → L 2 Aminoadipate 6 semialdehyde in the cytosol. L aminoadipate semialdehyde dehydrogenase  NADPH (EC 1.2.1.95, 1.2.1.), encoded by LYS2 [YBR115C] and LYS5 [YGL154C].
- L 2 Aminoadipate 6 semialdehyde + L_Glutamate ⇌ L_Saccharopine in the cytosol. Saccharopine dehydrogenase  NADP  L glutamate forming (EC 1.5.1.10, 1.5.1.9), encoded by LYS9 [YNR050C].
- L_Saccharopine ⇌ 2_Oxoglutarate + L_Lysine in the cytosol. Saccharopine dehydrogenase  NAD  L lysine forming (EC 1.5.1.7), encoded by LYS1 [YIR034C].
- L_Homoserine → O Phospho L homoserine in the cytosol. Homoserine kinase (EC 2.7.1.39), encoded by THR1 [YHR025W].
- O Phospho L homoserine → L_Threonine in the cytosol. Threonine synthase (EC 4.2.3.1), encoded by THR4 [YCR053W].
- 2 Hydroxybutane 1 2 4 tricarboxylate ⇌ But 1 ene 1 2 4 tricarboxylate in the mitochondrion. 2 methylcitrate dehydratase  mitochondrial, no gene assigned.
- But 1 ene 1 2 4 tricarboxylate ⇌ Homoisocitrate in the mitochondrion. Homoacontinate hydratase  mitochondrial (EC 4.2.1.114, 4.2.1.36), encoded by LYS4 [YDR234W].
- Homoisocitrate ⇌ Oxaloglutarate in the mitochondrion. Homoisocitrate dehydrogenase (EC 1.1.1.155, 1.1.1.286, 1.1.1.87), encoded by LYS12 [YIL094C].
- Oxaloglutarate ⇌ 2_Oxoadipate + CO2 in the mitochondrion. Non enzymatic reaction (EC 1.1.1.286, 1.1.1.87), no gene assigned.
- L_Threonine → 2_Oxobutanoate in the mitochondrion. L threonine deaminase  mitochondrial (EC 4.3.1.19), encoded by ILV1 [YER086W].
- 2_Oxobutanoate + Coenzyme_A → CO2 + Propanoyl_CoA in the mitochondrion. 2 Oxobutanoate dehydrogenase, no gene assigned.